A KEGG organism pathway
Organism: Geobacillus sp. Y412MC61 (Prokaryotes > Bacteria > Bacilli > Geobacillus)
Projected from a reference pathway through KEGG orthologs, so not all of it need apply to this organism.

## Interactions and regulation (reference wiring, genes placed by orthology)
Key: -> activation, -| inhibition, => induced expression, =| repressed expression, --- binding, -+- dissociation, ..> indirect effect, -/- lost interaction, ... state change.
beta-Lactam antibiotics -| GYMC61_0511 [mrcA]; GYMC61_0712 [pbp1b]
beta-Lactam antibiotics -> GYMC61_1612 [oppA] group (GYMC61_1612 [oppA], GYMC61_2742 [oppA], GYMC61_1613 [oppB], GYMC61_2746 [oppB], GYMC61_1614 [oppC], GYMC61_2745 [oppC], GYMC61_1615 [oppD], GYMC61_2744 [oppD], GYMC61_1616 [oppF]) (indirect effect)

## Genes
GYMC61_1612: extracellular solute-binding protein family 5 [K15580]
GYMC61_2742: extracellular solute-binding protein family 5 [K15580]
GYMC61_1613: binding-protein-dependent transport systems inner membrane component [K15581]
GYMC61_2746: binding-protein-dependent transport systems inner membrane component [K15581]
GYMC61_1614: binding-protein-dependent transport systems inner membrane component [K15582]
GYMC61_2745: binding-protein-dependent transport systems inner membrane component [K15582]
GYMC61_1615: oligopeptide/dipeptide ABC transporter, ATPase subunit [K15583]
GYMC61_2744: oligopeptide/dipeptide ABC transporter, ATPase subunit [K15583]
GYMC61_1616: ABC transporter related protein [K10823]
GYMC61_0511: penicillin-binding protein, 1A family [K05366; EC 2.4.99.28, 3.4.16.4]
GYMC61_0712: glycosyl transferase family 51 [K03693]

The pathway described above: beta-Lactam resistance - Geobacillus sp. Y412MC61
KEGG pathway gyc01501
Class: Human Diseases > Drug resistance: antimicrobial
